ModelinRefCondition_pppg9 (SystemsBioinformatics/cbmpy): Valine, leucine, and isoleucine metabolism
Organism: an organism or community that the file does not name
14 reactions.
The model file names no subsystems; reactions are grouped by the subsystem or pathway that their identifiers have in BiGG, VMH, KEGG or MetaCyc, so a group may be only a fragment of its pathway.

- NAD+ + 3-Carboxy-2-hydroxy-4-methylpentanoate -> H+ + NADH + 3-Carboxy-4-methyl-2-oxopentanoate in the cytosol. 3-isopropylmalate dehydrogenase reversible (EC 1.1.1.85), no gene assigned.
- H+ + 3-Carboxy-4-methyl-2-oxopentanoate -> CO2 + 4-Methyl-2-oxopentanoate in the cytosol. 2-Oxo-4-methyl-3-carboxypentanoate decarboxylation (EC 1.1.1.85), no gene assigned.
- L-Glutamate + 4-Methyl-2-oxopentanoate -> 2-Oxoglutarate + L-Leucine in the cytosol. leucine transaminase (irreversible) (EC 2.6.1.42, 2.6.1.6, 2.6.1.67), no gene assigned.
- 2-Oxoglutarate + L-Valine <-> L-Glutamate + 3-Methyl-2-oxobutanoate in the cytosol. valine transaminase (EC 2.6.1.42, 2.6.1.6), no gene assigned.
- H2O + Acetyl-CoA + 3-Methyl-2-oxobutanoate -> H+ + CoA + 3-Carboxy-3-hydroxy-4-methylpentanoate in the cytosol. 2-isopropylmalate synthase (EC 2.3.3.13), no gene assigned.
- H2O + 2-Isopropylmaleate <-> 3-Carboxy-3-hydroxy-4-methylpentanoate in the cytosol. 2-isopropylmalate hydratase (EC 4.2.1.33), no gene assigned.
- 2-Oxoglutarate + L-Leucine <-> L-Glutamate + 4-Methyl-2-oxopentanoate in the cytosol. leucine transaminase (EC 2.6.1.42, 2.6.1.6, 2.6.1.67), no gene assigned.
- 2-Oxoglutarate + L-Isoleucine <-> L-Glutamate + (S)-3-Methyl-2-oxopentanoate in the cytosol. isoleucine transaminase (EC 2.6.1.42), no gene assigned.
- (R)-2,3-Dihydroxy-3-methylpentanoate -> H2O + (S)-3-Methyl-2-oxopentanoate in the cytosol. Dihydroxy-acid dehydratase (2,3-dihydroxy-3-methylpentanoate) (EC 4.2.1.9), no gene assigned.
- H+ + 2 Pyruvate -> CO2 + (S)-2-Acetolactate in the cytosol. acetolactate synthase (EC 2.2.1.6), no gene assigned.
- L-Threonine -> Ammonium + 2-Oxobutanoate in the cytosol. L-threonine deaminase (EC 4.3.1.19), no gene assigned.
- H+ + Pyruvate + 2-Oxobutanoate -> CO2 + (S)-2-Aceto-2-hydroxybutanoate in the cytosol. 2-aceto-2-hydroxybutanoate synthase (EC 2.2.1.6), no gene assigned.
- 3-Carboxy-2-hydroxy-4-methylpentanoate <-> H2O + 2-Isopropylmaleate in the cytosol. 3-isopropylmalate dehydratase (EC 4.2.1.33), no gene assigned.
- (R)-2,3-Dihydroxy-3-methylbutanoate -> H2O + 3-Methyl-2-oxobutanoate in the cytosol. dihydroxy-acid dehydratase (2,3-dihydroxy-3-methylbutanoate) (EC 4.2.1.9), no gene assigned.